ethanolamine utilization in an organism or community that the file does not name
Subsystem of SRR22360833_bin.26 (ParkinsonLab/Chicken_microbiome), a genome-scale metabolic model of an organism or community that the file does not name. It holds 19 reactions and 4 genes.
The model file names no subsystems; reactions are grouped by the subsystem or pathway that their identifiers have in BiGG, VMH, KEGG or MetaCyc, so a group may be only a fragment of its pathway.

1. acetyl-CoA:phosphate acetyltransferase, EC 2.3.1.8
   Phosphate + Acetyl-CoA <=> CoA + Acetylphosphate  (cytosol)
   Genes: k141_131237_8263_9183

2. ATP:acetate phosphotransferase, EC 2.7.2.1
   ATP + Acetate <=> ADP + Acetylphosphate  (cytosol)
   Genes: k141_131237_9196_10383

3. Ethanol:NAD+ oxidoreductase, EC 1.1.1.1
   NAD + Ethanol <=> H+ + Acetaldehyde + NADH  (cytosol)
   Genes: k141_3492_15223_16197

4. Glycerol:NAD+ oxidoreductase, EC 1.1.1.21, 1.1.1.139
   NAD + Glycerol <=> H+ + NADH + D-Glyceraldehyde  (cytosol)
   Genes: k141_3492_15223_16197 or k141_45824_4947_4153

5. Retinol:NAD+ oxidoreductase, EC 1.1.1.1
   NAD + Retinol <=> H+ + NADH + Retinal  (cytosol)
   Genes: k141_3492_15223_16197

6. Propane-1,3-diol:NAD+ 1-oxidoreductase, EC 1.1.1.1
   H+ + NADH + Propanal <=> NAD + Optal  (cytosol)
   Genes: k141_3492_15223_16197

7. Phenylethylalcohol:NAD+ oxidoreductase, EC 1.1.1.1
   NAD + 2-phenylethanol <=> H+ + NADH + alpha-Tolualdehyde  (cytosol)
   Genes: k141_3492_15223_16197

8. 4-Hydroxyphenylethanol:NAD+ oxidoreductase, EC 1.1.1.1
   NAD + Tyrosol <=> H+ + NADH + 4-Hydroxyphenylacetaldehyde  (cytosol)
   Genes: k141_3492_15223_16197

9. rxn03282, EC 1.1.1.1
   NAD + 5beta-Cholestane-3alpha,7alpha,26-triol <=> H+ + NADH + 3alpha,7alpha-Dihydroxy-5beta-cholestan-26-al  (cytosol)
   Genes: k141_3492_15223_16197

10. 3,4-Dihydroxyphenylethyleneglycol:NAD+ oxidoreductase, EC 1.1.1.1
   NAD + 3,4-Dihydroxyphenylethyleneglycol <=> H+ + NADH + 3,4-Dihydroxymandelaldehyde  (cytosol)
   Genes: k141_3492_15223_16197

11. 3-Methylbutanol:NAD(P) oxidoreductase, EC 1.1.1.1
   NAD + Isoamyl alcohol <=> H+ + NADH + 3-Methylbutanal  (cytosol)
   Genes: k141_3492_15223_16197

12. 1-hydroxymethylnaphthalene:NAD+ oxidoreductase, EC 1.1.1.1
   NAD + 1-Naphthalenemethanol <=> H+ + NADH + 1-Naphthaldehyde  (cytosol)
   Genes: k141_3492_15223_16197

13. (2-naphthyl)methanol:NAD+ oxidoreductase, EC 1.1.1.1
   NAD + (2-Naphthyl)methanol <=> H+ + NADH + 2-Naphthaldehyde  (cytosol)
   Genes: k141_3492_15223_16197

14. Trichloroethanol:NAD+ oxidoreductase, EC 1.1.1.1
   H+ + NADH + Chloral hydrate => H2O + NAD + Trichloroethanol  (cytosol)
   Genes: k141_3492_15223_16197

15. alcophosphamide:NAD+ oxidoreductase, EC 1.1.1.1
   H+ + NADH + Aldophosphamide <=> NAD + Alcophosphamide  (cytosol)
   Genes: k141_3492_15223_16197

16. 2-phenyl-1,3-propanediol monocarbamate:NAD+ oxidoreductase, EC 1.1.1.1
   NAD + 2-Phenyl-1,3-propanediol monocarbamate <=> H+ + NADH + 3-Carbamoyl-2-phenylpropionaldehyde  (cytosol)
   Genes: k141_3492_15223_16197

17. 4-hydroxy-5-phenyltetrahydro-1,3-oxazin-2-one:NAD+ oxidoreductase, EC 1.1.1.1
   NAD + 4-Hydroxy-5-phenyltetrahydro-1,3-oxazin-2-one <=> H+ + NADH + 5-Phenyl-1,3-oxazinane-2,4-dione  (cytosol)
   Genes: k141_3492_15223_16197

18. trans-3-Chloro-2-propene-1-ol:NAD+ oxidoreductase, EC 1.1.1.1
   NAD + trans-3-Chloro-2-propene-1-ol <=> H+ + NADH + 3-Chloroallyl aldehyde  (cytosol)
   Genes: k141_3492_15223_16197

19. cis-3-Chloro-2-propene-1-ol:NAD+ oxidoreductase, EC 1.1.1.1
   NAD + cis-3-Chloro-2-propene-1-ol <=> H+ + NADH + cis-3-Chloroallyl aldehyde  (cytosol)
   Genes: k141_3492_15223_16197